Carbapenem biosynthesis - Bacillus sp. BS34A
KEGG pathway bacl00332
Organism: Bacillus sp. BS34A (Prokaryotes > Bacteria > Bacilli > Bacillus)
Derived from the reference map by orthology, which does not show that the pathway is active here.
Class: Metabolism > Biosynthesis of other secondary metabolites

[Reactions]
  L-Glutamate => L-Glutamyl 5-phosphate. ATP + L-Glutamate <=> ADP + L-Glutamyl 5-phosphate (R00239, EC 2.7.2.11). Catalysed by glutamate 5-kinase: proB (BS34A_14530), proJ (BS34A_20460).
  L-Glutamyl 5-phosphate => L-Glutamate 5-semialdehyde. L-Glutamate 5-semialdehyde + Orthophosphate + NADP+ <=> L-Glutamyl 5-phosphate + NADPH + H+ (R03313, EC 1.2.1.41). Catalysed by glutamate-5-semialdehyde dehydrogenase: proA (BS34A_14540).
